A KEGG organism pathway
Organism: Azoarcus olearius DQS-4 (Prokaryotes > Bacteria > Betaproteobacteria > Azoarcus)
Derived from the reference map by orthology, which does not show that the pathway is active here.

Reactions
* L-Tyrosine <=> 3-(4-Hydroxyphenyl)pyruvate. L-Tyrosine + 2-Oxoglutarate <=> 3-(4-Hydroxyphenyl)pyruvate + L-Glutamate (R00734, EC 2.6.1.57, 2.6.1.9). Catalysed by histidinol-phosphate aminotransferase: dqs_3485, dqs_1177; aromatic-amino-acid transaminase: dqs_1735.
* Prephenate => 3-(4-Hydroxyphenyl)pyruvate. Prephenate + NAD+ <=> 3-(4-Hydroxyphenyl)pyruvate + CO2 + NADH + H+ (R01728, EC 1.3.1.12). Catalysed by prephenate dehydrogenase: dqs_1178.

This pathway is Novobiocin biosynthesis - Azoarcus olearius DQS-4.
KEGG pathway aoa00401
Class: Metabolism > Biosynthesis of other secondary metabolites
